Organism: Bacteroides massiliensis
Category: Metabolite Pathway / Metabolic
Propagated by homology from SMP0000818

Summary:
Palmitate is synthesized by stepwise condensation of C2 units to a growing acyl chain. Each elongation cycle results in the addition of two carbons to the acyl chain, and consists of four separate reactions. The pathway starts with acetyl-CoA interacting with hydrogen carbonate through an ATP driven acetyl-CoA carboxylase resulting in a phosphate, an ADP , a hydrogen ion and a malonyl-CoA. The latter compound interacts with a holo-[acp] through a malonyl-CoA-ACP transacylase resulting in a CoA and a malonyl-[acp]. This compound interacts with hydrogen ion, acetyl-CoA through a KASIII resulting in a CoA, carbon dioxide and an acetoacetyl-[acp]. The latter compound interacts with a hydrogen ion through a NADPH driven 3-oxoacyl-[acyl-carrier-protein] reductase resulting in an NADP and a (R) 3-Hydroxybutanoyl-[acp](1). This compound is then dehydrated by a 3-hydroxyacyl-[acyl-carrier-protein] dehydratase resulting in the release of water and a crotonyl-[acp](2). The crotonyl-[acp] interacts with a hydrogen ion through a NADH enoyl-[acyl-carrier-protein] reductase(NAD) resulting in NAD and a butyryl-[acp](3). The butyryl-[acp] interacts with a hydrogen ion, a malonyl-[acp] through a KASI resulting in a holo-[acp],carbon dioxide and a 3-oxo-hexanoyl-[acp](4). The 3-oxo-hexanoyl-[acp] interacts with a hydrogen ion through a NADPH driven 3-oxoacyl-[acyl-carrier-protein] reductase resulting in an NADP and a (R) 3-Hydroxyhexanoyl-[acp](1). This compound is then dehydrated by a 3-hydroxyacyl-[acyl-carrier-protein] dehydratase resulting in the release of water and a trans hex-2-enoyl-[acp](2). The trans hex-2-enoyl-[acp] interacts with a hydrogen ion through a NADH enoyl-[acyl-carrier-protein] reductase(NAD) resulting in NAD and a hexanoyl-[acp](3). The hexanoyl-[acp] interacts with a hydrogen ion, a malonyl-[acp] through a KASI resulting in a holo-[acp],carbon dioxide and a 3-oxo-octanoyl-[acp](4). The 3-oxo-octanoyl-[acp] interacts with a hydrogen ion through a NADPH driven 3-oxoacyl-[acyl-carrier-protein] reductase resulting in an NADP and a (R) 3-Hydroxyoctanoyl-[acp](1). This compound is then dehydrated by a 3-hydroxyacyl-[acyl-carrier-protein] dehydratase resulting in the release of water and a trans oct-2-enoyl-[acp](2). The trans oct-2-enoyl-[acp] interacts with a hydrogen ion through a NADH enoyl-[acyl-carrier-protein] reductase(NAD) resulting in NAD and a octanoyl-[acp](3). The octanoyl-[acp] interacts with a hydrogen ion, a malonyl-[acp] through a KASI resulting in a holo-[acp],carbon dioxide and a 3-oxo-decanoyl-[acp](4). The 3-oxo-decanoyl-[acp] interacts with a hydrogen ion through a NADPH driven 3-oxoacyl-[acyl-carrier-protein] reductase resulting in an NADP and a (R) 3-Hydroxydecanoyl-[acp](1). This compound is then dehydrated by a 3-hydroxyacyl-[acyl-carrier-protein] dehydratase resulting in the release of water and a trans-delta2-decenoyl-[acp](2). The a trans-delta2-decenoyl-[acp] interacts with a hydrogen ion through a NADH enoyl-[acyl-carrier-protein] reductase(NAD) resulting in NAD and a decanoyl-[acp](3). The decanoyl-[acp] interacts with a malonyl-[acp] through a KASI resulting in a holo-[acp],carbon dioxide and a 3-oxo-dodecanoyl-[acp](4). The 3-oxo-dodecanoyl-[acp ]interacts with a hydrogen ion through a NADPH driven 3-oxoacyl-[acyl-carrier-protein] reductase resulting in an NADP and a (R) 3-Hydroxydodecanoyl-[acp](1). This compound is then dehydrated by a 3-hydroxyacyl-[acyl-carrier-protein] dehydratase resulting in the release of water and a trans dodec-2-enoyl-[acp](2). The trans dodec-2-enoyl-[acp] interacts with a hydrogen ion through a NADH enoyl-[acyl-carrier-protein] reductase(NAD) resulting in NAD and a dodecanoyl-[acp](3). This compound can either react with water spontaneously resulting in a hydrogen ion, a holo-[acp] and a dodecanoic acid or it interacts with a hydrogen ion, a malonyl-[acp] through a KASI resulting in a holo-[acp],carbon dioxide and a 3-oxo-myristoyl-[acp](4). The 3-oxo-myristoyl-[acp] interacts with a hydrogen ion through a NADPH driven 3-oxoacyl-[acyl-carrier-protein] reductase resulting in an NADP and a (3R) 3-Hydroxymyristoyl-[acp](1). This compound is then dehydrated by a 3-hydroxyacyl-[acyl-carrier-protein] dehydratase resulting in the release of water and a trans tetradec-2-enoyl-[acp](2). This compound interacts with a hydrogen ion, through a NADH-driven KASI resulting in a NAD and a myristoyl-[acp]. Myristoyl-[acp] with a hydrogen ion, a malonyl-[acp] through a KASI resulting in a holo-[acp],carbon dioxide and a 3-oxo-palmitoyl-[acp](4). The 3-oxo-palmitoyl-[acp] interacts with a hydrogen ion through a NADPH driven 3-oxoacyl-[acyl-carrier-protein] reductase resulting in an NADP and a (3R) 3-Hydroxypalmitoyl-[acp](1). This compound is then dehydrated by a 3-hydroxyacyl-[acyl-carrier-protein] dehydratase resulting in the release of water and a trans hexadecenoyl-[acp](2). The trans hexadecenoyl-[acp] interacts with a hydrogen ion through a NADH enoyl-[acyl-carrier-protein] reductase(NAD) resulting in NAD and a palmitoyl-[acp](3). Palmitoyl then reacts with water spontaneously resulting in a hydrogen ion, a holo-[acp] and palmitic acid. No integral membrane protein required for long chain fatty acid uptake has been identified in E. coli. The transport of long chain fatty acids across the cytoplasmic membrane is dependent on fatty acyl-CoA synthetase. An energised membrane is necessary for fatty acid transport and it has been suggested that uncharged fatty acids flip across the inner membrane by diffusion.

Pathway: Palmitate Biosynthesis (SMP0393424)